Valine, leucine and isoleucine degradation in Sus scrofa
Subsystem of Path2Models BMID000000140513, a genome-scale metabolic model of Sus scrofa. It holds 39 reactions and 48 genes.
The model assigns no subsystems; reactions are grouped by the KEGG pathway of their KEGG reaction, so a group may be only a fragment of its pathway. Arrows are two-way because the pipeline did not curate directions.

1. succinyl-CoA:acetoacetate CoA-transferase, EC 2.8.3.5
   acetoacetate + succinyl-CoA(5-) <=> acetoacetyl-CoA(4-) + succinate(2-)  (intracellular)
   Genes: OXCT1

2. Acetyl-CoA:acetyl-CoA C-acetyltransferase, EC 2.3.1.16, 2.3.1.9
   CoA + acetoacetyl-CoA(4-) <=> 2 acetyl-CoA(4-)  (intracellular)
   Genes: ACAT2 or ACAT1

3. acetyl-CoA:acetoacetyl-CoA C-acetyltransferase (thioester-hydrolysing, carboxymethyl-forming), EC 2.3.3.10, 4.1.3.5
   H(+) + CoA + (3S)-3-hydroxy-3-methylglutaryl-CoA(5-) <=> acetoacetyl-CoA(4-) + H2O + acetyl-CoA(4-)  (intracellular)
   Genes: HMGCS1 or HMGCS2

4. (S)-3-hydroxy-3-methylglutaryl-CoA acetoacetate-lyase (acetyl-CoA-forming), EC 4.1.3.4
   acetoacetate + acetyl-CoA(4-) <=> (3S)-3-hydroxy-3-methylglutaryl-CoA(5-)  (intracellular)
   Genes: HMGCL

5. (S)-3-Hydroxy-3-methylglutaryl-CoA hydro-lyase (trans-3-methylglutaconyl-CoA-forming), EC 4.2.1.18
   H2O + 3-methylglutaconyl-CoA <=> (3S)-3-hydroxy-3-methylglutaryl-CoA(5-)  (intracellular)
   Genes: AUH

6. acetyl-CoA:propanoyl-CoA 2-C-acetyltransferase, EC 2.3.1.16, 2.3.1.9
   CoA + 2-methylacetoacetyl-CoA(4-) <=> acetyl-CoA(4-) + propionyl-CoA(4-)  (intracellular)
   Genes: ACAA2 or ACAA1 or HADHB

7. Propanoyl-CoA:carbon-dioxide ligase (ADP-forming), EC 6.4.1.3
   H(+) + (S)-methylmalonyl-CoA(5-) + ADP + phosphate <=> ATP + bicarbonate + propionyl-CoA(4-)  (intracellular)
   Genes: PCCB or PCCA

8. 3-Methylcrotonoyl-CoA:carbon-dioxide ligase (ADP-forming), EC 6.4.1.4
   H(+) + ADP + phosphate + 3-methylglutaconyl-CoA <=> ATP + 3-methylbut-2-enoyl-CoA + bicarbonate  (intracellular)
   Genes: MCCC2 or MCCC1

9. 3-Hydroxyisopentyl-CoA hydro-lyase, EC 4.2.1.17
   H2O + 3-methylbut-2-enoyl-CoA <=> 3-hydroxyisovaleryl-CoA  (intracellular)
   Genes: ECHS1 or HADHA or EHHADH

10. 3-methylbutanoyl-CoA:(acceptor) 2,3-oxidoreductase, EC 1.3.8.4, 1.3.8.7, 1.3.99.10, 1.3.99.3
   H(+) + isovaleryl-CoA + FAD <=> H(+) + FADH2 + 3-methylbut-2-enoyl-CoA  (intracellular)
   Genes: IVD or ACADM

11. (S)-Methylmalonate semialdehyde:NAD+ oxidoreductase (CoA-propanoylating), EC 1.2.1.27
   CoA + NAD(+) + (S)-methylmalonate semialdehyde <=> NADH(2-) + CO(2) + propionyl-CoA(4-)  (intracellular)
   Genes: ALDH6A1

12. R07603, EC 1.2.4.4
   2 H(+) + (S)-3-methyl-2-oxovalerate + Thiamine diphosphate <=> CO(2) + 2-Methyl-1-hydroxybutyl-TPP  (intracellular)
   Genes: BCKDHA or BCKDHB

13. R07604, EC 1.2.4.4
   H(+) + [Dihydrolipoyllysine-residue (2-methylpropanoyl)transferase] S-(2-methylbutanoyl)dihydrolipoyllysine + Thiamine diphosphate <=> 2-Methyl-1-hydroxybutyl-TPP + Enzyme N6-(lipoyl)lysine  (intracellular)
   Genes: BCKDHA or BCKDHB

14. enzyme N6-(dihydrolipoyl)lysine:NAD+ oxidoreductase, EC 1.8.1.4
   H(+) + NADH(2-) + Enzyme N6-(lipoyl)lysine <=> dihydrolipoylprotein + NAD(+)  (intracellular)
   Genes: DLD or OGDH or OGDHL or DLST

15. (S)-2-methylbutanoyl-CoA:enzyme N6-(dihydrolipoyl)lysine S-(2-methylbutanoyl)transferase, EC 2.3.1.168
   dihydrolipoylprotein + 2-methylbutanoyl-CoA <=> CoA + [Dihydrolipoyllysine-residue (2-methylpropanoyl)transferase] S-(2-methylbutanoyl)dihydrolipoyllysine  (intracellular)
   Genes: DBT

16. 2-methylpropanoyl-CoA:enzyme N6-(dihydrolipoyl)lysine S-(2-methylpropanoyl)transferase, EC 2.3.1.168
   dihydrolipoylprotein + isobutyryl-CoA <=> CoA + [Dihydrolipoyllysine-residue (2-methylpropanoyl)transferase] S-(2-methylpropanoyl)dihydrolipoyllysine  (intracellular)
   Genes: DBT

17. R07600, EC 1.2.4.4
   H(+) + [Dihydrolipoyllysine-residue (2-methylpropanoyl)transferase] S-(2-methylpropanoyl)dihydrolipoyllysine + Thiamine diphosphate <=> 2-Methyl-1-hydroxypropyl-TPP + Enzyme N6-(lipoyl)lysine  (intracellular)
   Genes: BCKDHA or BCKDHB

18. R07599, EC 1.2.4.4
   2 H(+) + 3-methyl-2-oxobutanoate + Thiamine diphosphate <=> CO(2) + 2-Methyl-1-hydroxypropyl-TPP  (intracellular)
   Genes: BCKDHA or BCKDHB

19. R07601, EC 1.2.4.4
   2 H(+) + 4-methyl-2-oxopentanoate + Thiamine diphosphate <=> CO(2) + 3-Methyl-1-hydroxybutyl-TPP  (intracellular)
   Genes: BCKDHA or BCKDHB

20. R07602, EC 1.2.4.4
   H(+) + [Dihydrolipoyllysine-residue (2-methylpropanoyl)transferase] S-(3-methylbutanoyl)dihydrolipoyllysine + Thiamine diphosphate <=> 3-Methyl-1-hydroxybutyl-TPP + Enzyme N6-(lipoyl)lysine  (intracellular)
   Genes: BCKDHA or BCKDHB

21. 3-methylbutanoyl-CoA:enzyme N6-(dihydrolipoyl)lysine S-(3-methylbutanoyl)transferase, EC 2.3.1.168
   dihydrolipoylprotein + isovaleryl-CoA <=> CoA + [Dihydrolipoyllysine-residue (2-methylpropanoyl)transferase] S-(3-methylbutanoyl)dihydrolipoyllysine  (intracellular)
   Genes: DBT

22. 3-Hydroxy-2-methylpropanoate:NAD+ oxidoreductase, EC 1.1.1.31, 1.1.1.35
   3-hydroxy-2-isobutyrate + NAD(+) <=> H(+) + NADH(2-) + (S)-methylmalonate semialdehyde  (intracellular)
   Genes: HADH or EHHADH or HIBADH or HIBADH

23. (S)-Methylmalonate semialdehyde:oxygen oxidoreductase, EC 1.2.3.1
   H2O + dioxygen + (S)-methylmalonate semialdehyde <=> H(+) + methylmalonate(2-) + hydrogen peroxide  (intracellular)
   Genes: AOX1 or AOX2

24. (S)-Methylmalonate semialdehyde:NAD+ oxidoreductase, EC 1.2.1.3
   H2O + NAD(+) + (S)-methylmalonate semialdehyde <=> 2 H(+) + NADH(2-) + methylmalonate(2-)  (intracellular)
   Genes: ALDH9A1 or ALDH1B1 or 100515532 or ALDH3A2 or ALDH2

25. (2S,3S)-3-hydroxy-2-methylbutanoyl-CoA:NAD+ oxidoreductase, EC 1.1.1.178, 1.1.1.35
   H(+) + NADH(2-) + 2-methylacetoacetyl-CoA(4-) <=> (2S,3S)-3-hydroxy-2-methylbutanoyl-CoA(4-) + NAD(+)  (intracellular)
   Genes: HSD17B10 or HADH or EHHADH

26. (2S,3S)-3-Hydroxy-2-methylbutanoyl-CoA hydro-liase, EC 4.2.1.17
   H2O + 2-methylbut-2-enoyl-CoA <=> (2S,3S)-3-hydroxy-2-methylbutanoyl-CoA(4-)  (intracellular)
   Genes: ECHS1 or HADHA or EHHADH

27. L-leucine:NAD+ oxidoreductase (deaminating), EC 1.4.1.9
   H(+) + NADH(2-) + NH4(+) + 4-methyl-2-oxopentanoate <=> L-leucine zwitterion + H2O + NAD(+)  (intracellular)
   Genes: BCAT1 or BCAT2

28. L-Leucine:2-oxoglutarate aminotransferase, EC 2.6.1.42, 2.6.1.6, 2.6.1.67
   4-methyl-2-oxopentanoate + L-glutamate <=> L-leucine zwitterion + 2-oxoglutarate  (intracellular)
   Genes: BCAT1 or BCAT2

29. L-Valine:2-oxoglutarate aminotransferase, EC 2.6.1.42, 2.6.1.6
   3-methyl-2-oxobutanoate + L-glutamate <=> L-valine zwitterion + 2-oxoglutarate  (intracellular)
   Genes: BCAT1 or BCAT2

30. L-Isoleucine:2-oxoglutarate aminotransferase, EC 2.6.1.42, 2.6.1.67
   2-oxoglutarate + L-isoleucine zwitterion <=> (S)-3-methyl-2-oxovalerate + L-glutamate  (intracellular)
   Genes: BCAT1 or BCAT2 or IL4I1 or LOC100525099

31. L-Isoleucine:oxygen oxidoreductase (deaminating), EC 1.4.3.2
   H2O + L-isoleucine zwitterion + dioxygen <=> NH4(+) + hydrogen peroxide + (S)-3-methyl-2-oxovalerate  (intracellular)
   Genes: IL4I1 or LOC100525099 or BCAT1 or BCAT2

32. L-Valine:NAD+ oxidoreductase(deaminating), EC 1.4.1.23, 1.4.1.9
   H(+) + NADH(2-) + NH4(+) + 3-methyl-2-oxobutanoate <=> L-valine zwitterion + H2O + NAD(+)  (intracellular)
   Genes: BCAT1 or BCAT2

33. L-3-amino-isobutanoate:2-oxoglutarate aminotransferase, EC 2.6.1.22
   2-oxoglutarate + (S)-3-aminoisobutyric acid zwitterion <=> L-glutamate + (S)-methylmalonate semialdehyde  (intracellular)
   Genes: ABAT

34. 2-methylpropanoyl-CoA:(acceptor) 2,3-oxidoreductase, EC 1.3.8.1, 1.3.8.7, 1.3.99.-, 1.3.99.12
   AH2 + methacrylyl-CoA <=> isobutyryl-CoA + an oxidized electron acceptor  (intracellular)
   Genes: ACADSB or ACADM or ACADS or ACAD8

35. (S)-2-methylbutanoyl-CoA:acceptor 2,3-oxidoreductase, EC 1.3.8.1, 1.3.8.7, 1.3.99.12, 1.3.99.2, 1.3.99.3
   AH2 + 2-methylbut-2-enoyl-CoA <=> 2-methylbutanoyl-CoA + an oxidized electron acceptor  (intracellular)
   Genes: ACADSB or ACADM or ACADS

36. (R)-Methylmalonyl-CoA CoA-carbonylmutase, EC 5.4.99.2
   succinyl-CoA(5-) <=> (R)-methylmalonyl-CoA(5-)  (intracellular)
   Genes: MMUT

37. Methylmalonyl-CoA epimerase, EC 5.1.99.1
   (R)-methylmalonyl-CoA(5-) <=> (S)-methylmalonyl-CoA(5-)  (intracellular)
   Genes: MCEE

38. (S)-3-Hydroxyisobutyryl-CoA hydro-lyase, EC 4.2.1.17
   H2O + methacrylyl-CoA <=> (S)-3-hydroxyisobutyryl-CoA  (intracellular)
   Genes: ECHS1 or HADHA or EHHADH

39. (S)-3-Hydroxyisobutyryl-CoA hydrolase, EC 3.1.2.4
   H2O + (S)-3-hydroxyisobutyryl-CoA <=> H(+) + CoA + 3-hydroxy-2-isobutyrate  (intracellular)
   Genes: HIBCH

Genes: DLD, OGDH, OGDHL, DLST, ACAT2, ACAT1, HMGCS1, HMGCS2, HMGCL, OXCT1, BCKDHA, BCKDHB, AUH, MCCC2, MCCC1, ECHS1, HADHA, EHHADH, IVD, ACADM, BCAT1, BCAT2, ACAA2, ACAA1, HADHB, HADH, HIBADH, ACADSB, ACADS, ACAD8, DBT, IL4I1, LOC100525099, MMUT, MCEE, PCCB, PCCA, AOX1, AOX2, ALDH9A1, ALDH1B1, 100515532, ALDH3A2, ALDH2, ALDH6A1, ABAT, HSD17B10, HIBCH